A KEGG organism pathway
Organism: Halorubrum sp. BOL3-1 (Prokaryotes > Archaea > Methanobacteriota > Halorubrum)
Genes are placed on KEGG's reference pathway by orthology. The organism may not use every step.

Reaction sequence 1:
1) D-Fructose 6-phosphate => D-Glucosamine 6-phosphate. L-Glutamine + D-Fructose 6-phosphate <=> L-Glutamate + D-Glucosamine 6-phosphate (R00768, EC 2.6.1.16). Catalysed by glutamine---fructose-6-phosphate transaminase (isomerizing): glmS (EKH57_05005).
2) D-Glucosamine 6-phosphate => alpha-D-Glucosamine 1-phosphate. alpha-D-Glucosamine 1-phosphate <=> D-Glucosamine 6-phosphate (R02060, EC 5.4.2.10). Catalysed by phosphoglucosamine mutase: glmM (EKH57_04980).
3) alpha-D-Glucosamine 1-phosphate => N-Acetyl-alpha-D-glucosamine 1-phosphate. Acetyl-CoA + alpha-D-Glucosamine 1-phosphate <=> CoA + N-Acetyl-alpha-D-glucosamine 1-phosphate (R05332, EC 2.3.1.157). Catalysed by UDP-N-acetylglucosamine diphosphorylase / glucose-1-phosphate thymidylyltransferase / UDP-N-acetylgalactosamine diphosphorylase / glucosamine-1-phosphate N-acetyltransferase / galactosamine-1-phosphate N-acetyltransferase: EKH57_04995.
4) N-Acetyl-alpha-D-glucosamine 1-phosphate => UDP-N-acetyl-alpha-D-glucosamine. UTP + N-Acetyl-alpha-D-glucosamine 1-phosphate <=> Diphosphate + UDP-N-acetyl-alpha-D-glucosamine (R00416, EC 2.7.7.23). Catalysed by UDP-N-acetylglucosamine diphosphorylase / glucose-1-phosphate thymidylyltransferase / UDP-N-acetylgalactosamine diphosphorylase / glucosamine-1-phosphate N-acetyltransferase / galactosamine-1-phosphate N-acetyltransferase: EKH57_04995.

Reaction sequence 2:
1) alpha-D-Glucose => alpha-D-Glucose 6-phosphate. ATP + alpha-D-Glucose <=> ADP + alpha-D-Glucose 6-phosphate (R01786, EC 2.7.1.2). Catalysed by glucokinase: EKH57_11550.
2) alpha-D-Glucose 6-phosphate => D-Glucose 1-phosphate. D-Glucose 1-phosphate <=> alpha-D-Glucose 6-phosphate (R00959, EC 5.4.2.2). Catalysed by phosphomannomutase / phosphoglucomutase: glmM (EKH57_13720).
3) D-Glucose 1-phosphate => UDP-glucose. UTP + D-Glucose 1-phosphate <=> Diphosphate + UDP-glucose (R00289, EC 2.7.7.9). Catalysed by UTP--glucose-1-phosphate uridylyltransferase: galU (EKH57_05635).

Reaction sequence 3:
1) UDP-N-acetyl-alpha-D-glucosamine <=> UDP-N-acetyl-D-mannosamine (R00420, EC 5.1.3.14). Catalysed by UDP-N-acetylglucosamine 2-epimerase (non-hydrolysing): EKH57_05380.
2) UDP-N-acetyl-D-mannosamine => UDP-N-acetyl-D-mannosaminouronate. UDP-N-acetyl-D-mannosamine + 2 NAD+ + H2O <=> UDP-N-acetyl-D-mannosaminouronate + 2 NADH + 2 H+ (R03317, EC 1.1.1.336). Catalysed by UDP-N-acetyl-D-mannosaminuronic acid dehydrogenase: EKH57_05370.

Reaction sequence 4 (genes listed for only part of it):
1) D-Fructose 6-phosphate => D-Glucosamine 6-phosphate. Reaction R00768 (glmS), as in step 1 of reaction sequence 1.
2) D-Glucosamine 6-phosphate <=> D-Galactosamine 6-phosphate. Reaction R12220. No gene is listed for this step.
3) D-Galactosamine 6-phosphate => alpha-D-Galactosamine 1-phosphate. Reaction R12221. No gene is listed for this step.
4) alpha-D-Galactosamine 1-phosphate => N-Acetyl-alpha-D-galactosamine 1-phosphate. Acetyl-CoA + alpha-D-Galactosamine 1-phosphate <=> CoA + N-Acetyl-alpha-D-galactosamine 1-phosphate (R12242, EC 2.3.1.276). Catalysed by UDP-N-acetylglucosamine diphosphorylase / glucose-1-phosphate thymidylyltransferase / UDP-N-acetylgalactosamine diphosphorylase / glucosamine-1-phosphate N-acetyltransferase / galactosamine-1-phosphate N-acetyltransferase: EKH57_04995.
5) N-Acetyl-alpha-D-galactosamine 1-phosphate => UDP-N-acetyl-D-galactosamine. UTP + N-Acetyl-alpha-D-galactosamine 1-phosphate <=> Diphosphate + UDP-N-acetyl-D-galactosamine (R10183, EC 2.7.7.83). Catalysed by UDP-N-acetylglucosamine diphosphorylase / glucose-1-phosphate thymidylyltransferase / UDP-N-acetylgalactosamine diphosphorylase / glucosamine-1-phosphate N-acetyltransferase / galactosamine-1-phosphate N-acetyltransferase: EKH57_04995.

Reaction sequence 5 (genes listed for only part of it):
1) D-Glucose 1-phosphate => dTDP-glucose. dTTP + D-Glucose 1-phosphate <=> Diphosphate + dTDP-glucose (R02328, EC 2.7.7.24). Catalysed by glucose-1-phosphate thymidylyltransferase: EKH57_04850, EKH57_05000, EKH57_05435, EKH57_05745; UDP-N-acetylglucosamine diphosphorylase / glucose-1-phosphate thymidylyltransferase / UDP-N-acetylgalactosamine diphosphorylase / glucosamine-1-phosphate N-acetyltransferase / galactosamine-1-phosphate N-acetyltransferase: EKH57_04995.
2) dTDP-glucose => dTDP-4-oxo-6-deoxy-D-glucose. dTDP-glucose <=> dTDP-4-oxo-6-deoxy-D-glucose + H2O (R06513, EC 4.2.1.46). Catalysed by dTDP-glucose 4,6-dehydratase: EKH57_05375, EKH57_05630.
3) dTDP-4-oxo-6-deoxy-D-glucose => dTDP-4-dehydro-beta-L-rhamnose. Reaction R06514. No gene is listed for this step.
4) dTDP-4-dehydro-beta-L-rhamnose => dTDP-L-rhamnose. Reaction R02777. No gene is listed for this step.

Reaction sequence 6 (genes listed for only part of it):
1) UDP-glucose => UDP-glucuronate. UDP-glucose + H2O + 2 NAD+ <=> UDP-glucuronate + 2 NADH + 2 H+ (R00286, EC 1.1.1.22). Catalysed by UDPglucose 6-dehydrogenase: EKH57_05010, EKH57_05440, EKH57_05640.
2) UDP-glucuronate => UDP-D-xylose. UDP-glucuronate <=> UDP-D-xylose + CO2 (R01384, EC 4.1.1.35). Catalysed by UDP-glucuronate decarboxylase: EKH57_05720.
3) UDP-D-xylose <=> UDP-L-arabinose. Reaction R01473. No gene is listed for this step.

Further reactions:
D-Mannose 6-phosphate <=> D-Mannose 1-phosphate (R01818, EC 5.4.2.8). Catalysed by phosphomannomutase / phosphoglucomutase: glmM.
GDP-4-dehydro-6-deoxy-D-mannose => GDP-L-fucose. GDP-L-fucose + NADP+ <=> GDP-4-dehydro-6-deoxy-D-mannose + NADPH + H+ (R05692, EC 1.1.1.271). Catalysed by GDP-L-fucose synthase: EKH57_05620.
UDP-glucose <=> UDP-alpha-D-galactose (R00291, EC 5.1.3.2). Catalysed by UDP-glucose 4-epimerase: EKH57_04935, EKH57_05690, EKH57_10535.
alpha-D-Glucose 6-phosphate <=> D-Fructose 6-phosphate (R13199, EC 5.3.1.9). Catalysed by glucose-6-phosphate isomerase: EKH57_14415.
UDP-glucose => UDP-6-sulfoquinovose. UDP-glucose + Sulfite <=> UDP-6-sulfoquinovose + H2O (R05775, EC 3.13.1.1). Catalysed by UDP-sulfoquinovose synthase: EKH57_05680.
D-Fructose => D-Fructose 6-phosphate. ATP + D-Fructose <=> ADP + D-Fructose 6-phosphate (R00760, EC 2.7.1.4). Catalysed by fructokinase: EKH57_05845.

This pathway is Biosynthesis of nucleotide sugars - Halorubrum sp. BOL3-1.
KEGG pathway halb01250
Class: Pathway map

Modules complete in this genome:
UDP-Glc biosynthesis, Glc => UDP-Glc (M00549)
UDP-GlcNAc biosynthesis, prokaryotes, Fru-6P => UDP-GlcNAc (M00909)
UDP-ManNAcA biosynthesis, UDP-GlcNAc => UDP-ManNAcA (M01014)
